De Novo Triacylglycerol Biosynthesis TG(18:1(9Z)/14:1(9Z)/20:1(11Z)) (SMP0155070)

Organism: Bos taurus
Category: Metabolite Pathway / Metabolic
Propagated by homology from SMP0022247

Summary:
A triglyceride (TG, triacylglycerol, TAG, or triacylglyceride) is an ester derived from glycerol and three fatty acids. Triglycerides are the main constituents of body fat in humans and other animals, as well as vegetable fat. They are also present in the blood to enable the bidirectional transference of adipose fat and blood glucose from the liver, and are a major component of human skin oils. (Wikipedia) De novo biosynthesis of triglycerides is also known as the phosphatidic acid pathway, and it is mainly associated with the liver and adipose tissue. All membrane-localized enzymes are coloured dark green in the image. First, dihydroxyacetone phosphate (or glycerone phosphate) from glycolysis is used by the cytosolic enzyme glycerol-3-phosphate dehydrogenase [NAD(+)] to synthesize sn-glycerol 3-phosphate. Second, the mitochondrial outer membrane enzyme glycerol-3-phosphate acyltransferase esterifies an acyl-group to the sn-1 position of sn-glycerol 3-phosphate to form 1-acyl-sn-glycerol 3-phosphate (lysophosphatidic acid or LPA). The next three steps are localized to the endoplasmic reticulum membrane. The enzyme 1-acyl-sn-glycerol-3-phosphate acyltransferase converts LPA into phosphatidic acid (1,2-diacyl-sn-glycerol 3-phosphate) by esterifying an acyl-group to the sn-2 position of the glycerol backbone. Next, magnesium-dependent phosphatidate phosphatase catalyzes the conversion of phosphatidic acid into diacylglycerol. Last, the enzyme diacylglycerol O-acyltransferase synthesizes triacylglycerol from diacylglycerol and a fatty acyl-CoA.

Reactions among these elements:
1. Dihydroxyacetone phosphate + NADH => Glycerol 3-phosphate + NAD; catalysed by Glycerol-3-phosphate dehydrogenase [NAD(+)], cytoplasmic (GPD1)
2. Oleoyl-CoA + Glycerol 3-phosphate => Coenzyme A + LysoPA(18:1(9Z)/0:0); catalysed by Glycerol-3-phosphate acyltransferase (GNPAT), glycerol-3-phosphate acyltransferase
3. LysoPA(18:1(9Z)/0:0) + Myristoleoyl-CoA => Coenzyme A + PA(18:1(9Z)/14:1(9Z)); catalysed by 1-Acyl-sn-glycerol-3-phosphate acyltransferase
4. PA(18:1(9Z)/14:1(9Z)) + Water => DG(18:1(9Z)/14:1(9Z)/0:0) + Phosphate; catalysed by Phosphatidate phosphatase
5. DG(18:1(9Z)/14:1(9Z)/0:0) + Gondoyl-CoA => TG(18:1(9Z)/14:1(9Z)/20:1(11Z)) + Coenzyme A; catalysed by Diacylglycerol O-acyltransferase

Proteins:
Glycerol-3-phosphate dehydrogenase [NAD(+)], cytoplasmic (GPD1, Q5EA88)

Metabolites:
Coenzyme A; DG(18:1(9Z)/14:1(9Z)/0:0); Dihydroxyacetone phosphate; Glycerol 3-phosphate; Gondoyl-CoA; Hydrogen Ion; LysoPA(18:1(9Z)/0:0); Myristoleoyl-CoA; NAD; NADH; Oleoyl-CoA; PA(18:1(9Z)/14:1(9Z)); Phosphate; TG(18:1(9Z)/14:1(9Z)/20:1(11Z)); Water

References:
PMID 16305752, PMID 16276094, PMID 11860120, PMID 19393038, PMID 11827942, PMID 12077321